One subsystem of SRR9205770.asm1 (Gibbons-Lab/2021_microbiome_course_data), a genome-scale metabolic model of an organism or community that the file does not name: 17 reactions and 11 genes.
The model file names no subsystems; reactions are grouped by the subsystem or pathway that their identifiers have in BiGG, VMH, KEGG or MetaCyc, so a group may be only a fragment of its pathway.

1. Tetrahydrodipicolinate acetyltransferase, EC 2.3.1.-, 2.3.1.89
   Acetyl-CoA + H2O + 2,3,4,5-Tetrahydrodipicolinate ⇌ N Acetyl L 2 amino 6 oxopimelate + Coenzyme A  (cytosol)

2. Acetyl L L diaminopimelate aminotransferase
   N Acetyl L 2 amino 6 oxopimelate + L-Glutamate → N6 Acetyl LL 2 6 diaminopimelate + 2-Oxoglutarate  (cytosol)
   Genes: k141_29_32

3. N6 acetyl LL 2 6 diaminoheptanedioate amidohydrolase
   N6 Acetyl LL 2 6 diaminopimelate + H2O ⇌ LL-2,6-Diaminoheptanedioate + Acetate  (cytosol)

4. Histidinol phosphate transaminase, EC 2.6.1.9
   L-Glutamate + 3-(Imidazol-4-yl)-2-oxopropyl phosphate ⇌ 2-Oxoglutarate + L-Histidinol phosphate  (cytosol)
   Genes: k141_85_6

5. Dihydroxy acid dehydratase  2 3 dihydroxy 3 methylpentanoate
   (R)-2,3-Dihydroxy-3-methylpentanoate → R 2 Oxo 3 methylpentanoate + H2O  (cytosol)
   Genes: k141_101_44

6. Isoleucine dehydrogenase, EC 1.4.1.20, 1.4.1.9
   H2O + L-Isoleucine + Nicotinamide adenine dinucleotide ⇌ R 2 Oxo 3 methylpentanoate + H+ + Nicotinamide adenine dinucleotide - reduced + Ammonium  (cytosol)

7. Imidazole glycerol 3 phosphate synthase, EC 2.4.2.-, 4.1.3.-
   L-Glutamine + 5-[(5-phospho-1-deoxyribulos-1-ylamino)methylideneamino]-1-(5-phosphoribosyl)imidazole-4-carboxamide → 5-Amino-1-(5-Phospho-D-ribosyl)imidazole-4-carboxamide + D-erythro-1-(Imidazol-4-yl)glycerol 3-phosphate + L-Glutamate + H+  (cytosol)
   Genes: k141_44_67 or (k141_44_65 and k141_44_67)

8. Imidazoleglycerol phosphate dehydratase, EC 4.2.1.19
   D-erythro-1-(Imidazol-4-yl)glycerol 3-phosphate → H2O + 3-(Imidazol-4-yl)-2-oxopropyl phosphate  (cytosol)
   Genes: k141_85_5

9. L methionine S oxide reductase  trdrd, EC 1.8.4.13, 1.8.4.14
   L Methionine S oxide + Reduced thioredoxin → H2O + L-Methionine + Oxidized thioredoxin  (cytosol)
   Genes: k141_97_11

10. L methionine R oxide  H2O2
   Hydrogen peroxide + L-Methionine → H2O + L methionine R oxide  (cytosol)
   Genes: k141_97_11

11. L methionine R oxide reductase  trdrd
   L methionine R oxide + Reduced thioredoxin → H2O + L-Methionine + Oxidized thioredoxin  (cytosol)
   Genes: k141_97_11

12. Phosphoribosyl AMP cyclohydrolase, EC 3.5.4.19
   H2O + 1-(5-Phosphoribosyl)-AMP → 1-(5-Phosphoribosyl)-5-[(5-phosphoribosylamino)methylideneamino]imidazole-4-carboxamide  (cytosol)
   Genes: k141_44_68

13. 5 deoxyribos 5 ylhomocysteinase, EC 4.4.1.21
   H2O + S-Ribosyl-L-homocysteine → L-Homocysteine + D-Ribose  (cytosol)

14. Sulfinoalanine decarboxylase, EC 4.1.1.15, 4.1.1.29
   L-Cysteate + H+ → CO2 + Taurine  (cytosol)

15. O succinylhomoserine lyase  methanethiol, EC 4.2.99.9
   Methanethiol + O-Succinyl-L-homoserine → H+ + L-Methionine + Succinate  (cytosol)
   Genes: k141_56_19

16. Tryptophanase  L cysteine, EC 4.4.1.1, 4.4.1.28, 4.4.1.8
   L-Cysteine + H2O → Hydrogen sulfide + Ammonium + Pyruvate  (cytosol)
   Genes: k141_17_115

17. 2 keto 4 methylthiobutyrate transamination
   2-keto-4-methylthiobutyrate + L-Aspartate → L-Methionine + Oxaloacetate  (cytosol)
   Genes: k141_17_87

Genes: k141_29_32, k141_101_44, k141_85_6, k141_44_67, k141_44_65, k141_85_5, k141_97_11, k141_44_68, k141_56_19, k141_17_115, k141_17_87

Subsystem: Amino acids and related molecules